L_lactis_3A (DriesClose/Validation-PaRMMoSaHN): sucrose biosynthesis III
Organism: an organism or community that the file does not name
4 reactions and 1 gene.

1. D-glucose-6-phosphate aldose-ketose-isomerase (rxn00558_c0), EC 5.3.1.9
   D-glucose-6-phosphate ⇌ D-fructose-6-phosphate  (cytosol)
   Genes: EABAIN_11900

2. beta-D-Glucose 6-phosphate ketol-isomerase (rxn02380_c0), EC 5.3.1.9
   beta-D-Glucose 6-phosphate ⇌ D-fructose-6-phosphate  (cytosol)
   Genes: EABAIN_11900

3. alpha-D-Glucose 6-phosphate ketol-isomerase (rxn01977_c0), EC 5.3.1.9
   D-glucose-6-phosphate ⇌ beta-D-Glucose 6-phosphate  (cytosol)
   Genes: EABAIN_11900

4. alpha-D-Glucose 6-phosphate ketol-isomerase (rxn15364_c0), EC 5.3.1.9
   6-O-phosphonato-alpha-D-glucopyranose ⇌ 6-O-phosphonato-beta-D-fructofuranose  (cytosol)
   Genes: EABAIN_11900